One subsystem of EMBL GEMs Streptococcus agalactiae 2603V R, a genome-scale metabolic model of Streptococcus agalactiae 2603V R: 6 reactions and 3 genes.
The model file names no subsystems; reactions are grouped by the subsystem or pathway that their identifiers have in BiGG, VMH, KEGG or MetaCyc, so a group may be only a fragment of its pathway.

1. Mevalonate kinase  atp, EC 2.7.1.36
   ATP + R Mevalonate => ADP + H+ + R 5 Phosphomevalonate  (cytosol)
   Genes: NP_688324.1

2. Phosphomevalonate kinase, EC 2.7.4.2
   ATP + R 5 Phosphomevalonate => ADP + R 5 Diphosphomevalonate  (cytosol)
   Genes: NP_688322.1

3. Diphosphomevalonate decarboxylase, EC 4.1.1.33
   ATP + R 5 Diphosphomevalonate => ADP + CO2 + Isopentenyl diphosphate + Phosphate  (cytosol)
   Genes: NP_688323.1

4. Mevalonate kinase  ctp, EC 2.7.1.36
   CTP + R Mevalonate => CDP + H+ + R 5 Phosphomevalonate  (cytosol)
   Genes: NP_688324.1

5. Mevalonate kinase  gtp, EC 2.7.1.36
   GTP + R Mevalonate => GDP + H+ + R 5 Phosphomevalonate  (cytosol)
   Genes: NP_688324.1

6. Mevalonate kinase  utp, EC 2.7.1.36
   UTP + R Mevalonate => H+ + UDP + R 5 Phosphomevalonate  (cytosol)
   Genes: NP_688324.1

Subsystem: Sterol Biosynthesis